Beta oxidation of odd-chain fatty acids (mitochondrial) in Homo sapiens
Subsystem of blankName (QuantitativeBiology/ai-hackathon-humangem), a genome-scale metabolic model of Homo sapiens. It holds 38 reactions and 11 genes.

1. MAR03170, EC 1.3.8.7, 1.3.8.8, 1.3.8.9, 1.3.99.-
   FAD + heneicosanoyl-CoA -> (2E)-heneicosenoyl-CoA + FADH2  (mitochondria)
   Genes: ACADVL or ACADL or ACADM or ACAD9

2. MAR03171, EC 4.2.1.17
   (2E)-heneicosenoyl-CoA + H2O -> 3-hydroxyheneicosanoyl-CoA  (mitochondria)
   Genes: HADHA

3. MAR03172, EC 1.1.1.35, 1.1.1.211
   3-hydroxyheneicosanoyl-CoA + NAD+ -> 3-oxoheneicosanoyl-CoA + H+ + NADH  (mitochondria)
   Genes: HSD17B10 and HADHA and HADH

4. MAR03173, EC 2.3.1.16, 1.1.1.211
   3-oxoheneicosanoyl-CoA + CoA -> acetyl-CoA + nonadecanoyl-CoA  (mitochondria)
   Genes: HADHA and HADHB and ACAA2

5. MAR03174, EC 1.3.8.7, 1.3.8.8, 1.3.8.9, 1.3.99.-
   FAD + nonadecanoyl-CoA -> (2E)-nonadecenoyl-CoA + FADH2  (mitochondria)
   Genes: ACADVL or ACADL or ACADM or ACAD9

6. MAR03175, EC 4.2.1.17
   (2E)-nonadecenoyl-CoA + H2O -> 3-hydroxynonadecanoyl-CoA  (mitochondria)
   Genes: HADHA

7. MAR03176, EC 1.1.1.35, 1.1.1.211
   3-hydroxynonadecanoyl-CoA + NAD+ -> 3-oxononadecanoyl-CoA + H+ + NADH  (mitochondria)
   Genes: HSD17B10 and HADHA and HADH

8. MAR03177, EC 2.3.1.16, 1.1.1.211
   3-oxononadecanoyl-CoA + CoA -> acetyl-CoA + heptadecanoyl-CoA  (mitochondria)
   Genes: HADHA and HADHB and ACAA2

9. MAR03178, EC 1.3.8.7, 1.3.8.8, 1.3.8.9, 1.3.99.-
   FAD + heptadecanoyl-CoA -> (2E)-heptadecenoyl-CoA + FADH2  (mitochondria)
   Genes: ACADVL or ACADL or ACADM or ACAD9

10. MAR03179, EC 4.2.1.17
   (2E)-heptadecenoyl-CoA + H2O -> 3-hydroxyheptadecanoyl-CoA  (mitochondria)
   Genes: HADHA

11. MAR03180, EC 1.1.1.35, 1.1.1.211
   3-hydroxyheptadecanoyl-CoA + NAD+ -> 3-oxoheptadecanoyl-CoA + H+ + NADH  (mitochondria)
   Genes: HSD17B10 and HADHA and HADH

12. MAR03181, EC 2.3.1.16, 1.1.1.211
   3-oxoheptadecanoyl-CoA + CoA -> acetyl-CoA + pentadecanoyl-CoA  (mitochondria)
   Genes: HADHA and HADHB and ACAA2

13. MAR03182, EC 1.3.8.7, 1.3.8.8, 1.3.8.9, 1.3.99.-
   FAD + pentadecanoyl-CoA -> (2E)-pentadecenoyl-CoA + FADH2  (mitochondria)
   Genes: ACADVL or ACADL or ACADM or ACAD9

14. MAR03183, EC 4.2.1.17
   (2E)-pentadecenoyl-CoA + H2O -> 3-hydroxypentadecanoyl-CoA  (mitochondria)
   Genes: HADHA

15. MAR03184, EC 1.1.1.35, 1.1.1.211
   3-hydroxypentadecanoyl-CoA + NAD+ -> 3-oxopentadecanoyl-CoA + H+ + NADH  (mitochondria)
   Genes: HSD17B10 and HADHA and HADH

16. MAR03185, EC 2.3.1.16, 1.1.1.211
   3-oxopentadecanoyl-CoA + CoA -> acetyl-CoA + tridecanoyl-CoA  (mitochondria)
   Genes: HADHA and HADHB and ACAA2

17. MAR03186, EC 1.3.8.7, 1.3.8.8, 1.3.8.9, 1.3.99.-
   FAD + tridecanoyl-CoA -> (2E)-tridecenoyl-CoA + FADH2  (mitochondria)
   Genes: ACADVL or ACADL or ACADM or ACAD9

18. MAR03187, EC 4.2.1.17
   (2E)-tridecenoyl-CoA + H2O -> 3-hydroxytridecanoyl-CoA  (mitochondria)
   Genes: HADHA

19. MAR03188, EC 1.1.1.35, 1.1.1.211
   3-hydroxytridecanoyl-CoA + NAD+ -> 3-oxotridecanoyl-CoA + H+ + NADH  (mitochondria)
   Genes: HSD17B10 and HADHA and HADH

20. MAR03189, EC 2.3.1.16, 1.1.1.211
   3-oxotridecanoyl-CoA + CoA -> acetyl-CoA + undecanoyl-CoA  (mitochondria)
   Genes: HADHA and HADHB and ACAA2

21. MAR03190, EC 1.3.8.7, 1.3.99.-
   FAD + undecanoyl-CoA -> (2E)-undecenoyl-CoA + FADH2  (mitochondria)
   Genes: ACADM or ACAD9

22. MAR03191, EC 4.2.1.17
   (2E)-undecenoyl-CoA + H2O -> 3-hydroxyundecanoyl-CoA  (mitochondria)
   Genes: HADHA or ECHS1

23. MAR03192, EC 1.1.1.35, 1.1.1.211
   3-hydroxyundecanoyl-CoA + NAD+ -> 3-oxoundecanoyl-CoA + H+ + NADH  (mitochondria)
   Genes: HSD17B10 and HADHA and HADH

24. MAR03193, EC 2.3.1.16, 1.1.1.211
   3-oxoundecanoyl-CoA + CoA -> acetyl-CoA + nonanoyl-CoA  (mitochondria)
   Genes: HADHA and HADHB and ACAA2

25. MAR03194, EC 1.3.8.7, 1.3.99.-
   FAD + nonanoyl-CoA -> (2E)-nonenoyl-CoA + FADH2  (mitochondria)
   Genes: ACADM or ACAD9

26. MAR03195, EC 4.2.1.17
   (2E)-nonenoyl-CoA + H2O -> 3-hydroxynonanoyl-CoA  (mitochondria)
   Genes: HADHA or ECHS1

27. MAR03196, EC 1.1.1.35, 1.1.1.211
   3-hydroxynonanoyl-CoA + NAD+ -> 3-oxononanoyl-CoA + H+ + NADH  (mitochondria)
   Genes: HSD17B10 and HADHA and HADH

28. MAR03197, EC 2.3.1.16, 1.1.1.211
   3-oxononanoyl-CoA + CoA -> acetyl-CoA + heptanoyl-CoA  (mitochondria)
   Genes: HADHA and HADHB and ACAA2

29. MAR03198, EC 1.3.8.7, 1.3.99.-
   FAD + heptanoyl-CoA -> (2E)-heptenoyl-CoA + FADH2  (mitochondria)
   Genes: ACADM or ACAD9

30. MAR03199, EC 4.2.1.17
   (2E)-heptenoyl-CoA + H2O -> 3-hydroxyheptanoyl-CoA  (mitochondria)
   Genes: HADHA or ECHS1

31. MAR03200, EC 1.1.1.35, 1.1.1.211
   3-hydroxyheptanoyl-CoA + NAD+ -> 3-oxoheptanoyl-CoA + H+ + NADH  (mitochondria)
   Genes: HSD17B10 and HADHA and HADH

32. MAR03201, EC 2.3.1.16, 1.1.1.211
   3-oxoheptanoyl-CoA + CoA -> acetyl-CoA + pentanoyl-CoA  (mitochondria)
   Genes: HADHA and HADHB and ACAA2

33. MAR03202, EC 1.3.8.5
   FAD + pentanoyl-CoA -> (2E)-pentenoyl-CoA + FADH2  (mitochondria)
   Genes: ACADSB

34. MAR03203, EC 4.2.1.17
   (2E)-pentenoyl-CoA + H2O -> 3-hydroxypentanoyl-CoA  (mitochondria)
   Genes: ECHS1

35. MAR03204, EC 1.1.1.35, 1.1.1.211
   3-hydroxypentanoyl-CoA + NAD+ -> 3-oxopentanoyl-CoA + H+ + NADH  (mitochondria)
   Genes: HSD17B10 and HADHA and HADH

36. acetyl-CoA:propanoyl-CoA 2-C-acetyltransferase (MAR03205), EC 2.3.1.16, 1.1.1.211
   3-oxopentanoyl-CoA + CoA -> acetyl-CoA + propanoyl-CoA  (mitochondria)
   Genes: HADHA and HADHB and ACAA2
   Rhea 30719; KEGG R00927

37. MAR03396
   (10Z)-heptadecenoyl-CoA + 7 CoA + 6 FAD + 7 H2O + 7 NAD+ -> 7 acetyl-CoA + 6 FADH2 + 7 H+ + 7 NADH + propanoyl-CoA  (mitochondria)

38. MAR03397
   9-heptadecenoyl-CoA + 7 CoA + 6 FAD + 7 H2O + 7 NAD+ -> 7 acetyl-CoA + 6 FADH2 + 7 H+ + 7 NADH + propanoyl-CoA  (mitochondria)

Genes: ACADVL, ACADL, ACADM, ACAD9, HADHA, HSD17B10, HADH, HADHB, ACAA2, ECHS1, ACADSB